A KEGG organism pathway
Organism: Stenotrophomonas sp. ASS1 (Prokaryotes > Bacteria > other Gammaproteobacteria > Stenotrophomonas)
The steps and any description are KEGG's general ones. This genome's genes are matched to them by orthology.

[Genes]
  MG068_16935: 5-formyltetrahydrofolate cyclo-ligase [K01934; EC 6.3.3.2]
  MG068_03330: dihydrofolate reductase [K00287; EC 1.5.1.3]
  MG068_02890: serine hydroxymethyltransferase [K00600; EC 2.1.2.1]
  MG068_03320: thymidylate synthase [K00560; EC 2.1.1.45]
  MG068_13520: 5-methyltetrahydrofolate--homocysteine methyltransferase [K00548; EC 2.1.1.13]
  MG068_13525: methionine synthase [K00548; EC 2.1.1.13]

This pathway is Folate transport and metabolism - Stenotrophomonas sp. ASS1.
KEGG pathway stes04981
Class: Organismal Systems > Digestive system
